One subsystem of Lactobacillus paracasei NRIC 1981 (Tjmoutinho/Lactobacillus), a genome-scale metabolic model of Lacticaseibacillus paracasei NRIC 1981: 8 reactions and 12 genes.
The model file names no subsystems; reactions are grouped by the subsystem or pathway that their identifiers have in BiGG, VMH, KEGG or MetaCyc, so a group may be only a fragment of its pathway.

1. rxn02313, EC 1.1.1.-
   NADPH + H+ + L-Sorbose 1P <-> NADP + Sorbitol 6-phosphate  (cytosol)
   Genes: 1435040_._3_._peg_._3538

2. D-sorbitol-6-phosphate:NAD 2-oxidoreductase, EC 1.1.1.140
   NAD + Sorbitol 6-phosphate <-> NADH + H+ + D-fructose-6-phosphate  (cytosol)
   Genes: 1435040_._3_._peg_._3530 or 1435040_._3_._peg_._3530

3. ATP:6-deoxy-L-galactose 1-phosphotransferase, EC 2.7.1.52
   ATP + L-Fucose <-> ADP + H+ + L-Fucose 1-phosphate  (cytosol)
   Genes: 1435040_._3_._peg_._1190

4. ATP:D-fructose 1-phosphotransferase, EC 2.7.1.3
   ATP + D-Fructose <-> ADP + H+ + D-fructose-1-phosphate  (cytosol)
   Genes: 1435040_._3_._peg_._2889

5. ATP:D-fructose-1-phosphate 6-phosphotransferase, EC 2.7.1.56
   ATP + D-fructose-1-phosphate <-> ADP + H+ + D-fructose-1,6-bisphosphate  (cytosol)
   Genes: ((1435040_._3_._peg_._2039 or 1435040_._3_._peg_._2961) and 1435040_._3_._peg_._1190) or 1435040_._3_._peg_._2063

6. D-Fructose 1-phosphate D-glyceraldehyde-3-phosphate-lyase, EC 4.1.2.13
   D-fructose-1-phosphate <-> Glycerone-phosphate + D-Glyceraldehyde  (cytosol)
   Genes: 1435040_._3_._peg_._1570 or 1435040_._3_._peg_._3296

7. L-Rhamnulose-1-phosphate lactaldehyde-lyase, EC 4.1.2.19
   L-Rhamnulose 1-phosphate <-> Glycerone-phosphate + L-Lactaldehyde  (cytosol)
   Genes: 1435040_._3_._peg_._1285 or 1435040_._3_._peg_._1591

8. D-Mannose 6-phosphate 1,6-phosphomutase, EC 5.4.2.8
   D-mannose-6-phosphate <-> D-Mannose1-phosphate  (cytosol)
   Genes: 1435040_._3_._peg_._327

Subsystem: Fructose and mannose metabolism